Galactose metabolism in an organism or community that the file does not name
Subsystem of . (ModelSEED/MicrobiomeNotebooks), a genome-scale metabolic model of an organism or community that the file does not name. It holds 22 reactions and 12 genes.
The model file names no subsystems; reactions are grouped by the subsystem or pathway that their identifiers have in BiGG, VMH, KEGG or MetaCyc, so a group may be only a fragment of its pathway.

- UTP + D-Tagatose 6-phosphate => UDP + H+ + D-Tagatose 1,6-biphosphate in the cytosol. UTP:D-Tagatose 6-phosphate 1-phosphotransferase (EC 2.7.1.11), encoded by BGDBBA_03710 or BGDBBA_11685.
- ATP + D-Tagatose 6-phosphate <=> ADP + H+ + D-Tagatose 1,6-biphosphate in the cytosol. ATP:D-tagatose-6-phosphate 1-phosphotransferase (EC 2.7.1.11, 2.7.1.144, 2.7.1.56), encoded by BGDBBA_03710 or BGDBBA_11685.
- ITP + D-Tagatose 6-phosphate <=> H+ + IDP + D-Tagatose 1,6-biphosphate in the cytosol. ITP:D-Tagatose 6-phosphate 1-phosphotransferase (EC 2.7.1.11), encoded by BGDBBA_03710 or BGDBBA_11685.
- H2O + Galactinol <=> Galactose + L-Inositol in the cytosol. 3-O-alpha-D-Galactosyl-1D-myo-inositol galactohydrolase (EC 3.2.1.22), encoded by BGDBBA_05265.
- H2O + Epimelibiose <=> Galactose + D-Mannose in the cytosol. Epimelibiose galactohydrolase (EC 3.2.1.22), encoded by BGDBBA_05265.
- H2O + Melibiose <=> D-Glucose + Galactose in the cytosol. melibiose galactohydrolase (EC 3.2.1.22), encoded by BGDBBA_05265.
- H2O + Galactosylglycerol <=> Glycerol + Galactose in the cytosol. Galactosylglycerol galactohydrolase (EC 3.2.1.22), encoded by BGDBBA_05265.
- ATP + Galactose => ADP + H+ + D-Galactose 1-phosphate in the cytosol. ATP:D-galactose 1-phosphotransferase (EC 2.7.1.6), encoded by BGDBBA_11865.
- UTP + D-Galactose 1-phosphate => PPi + UDP-galactose in the cytosol. UTP:alpha-D-galactose-1-phosphate uridylyltransferase (EC 2.7.7.10), encoded by BGDBBA_11870.
- UDP-glucose <=> UDP-galactose in the cytosol. UDPglucose 4-epimerase (EC 5.1.3.2), encoded by BGDBBA_01205 or BGDBBA_01235 or BGDBBA_12745.
- UDP-glucose + D-Galactose 1-phosphate <=> UDP-galactose + Glucose-1-phosphate in the cytosol. UDPglucose:alpha-D-galactose-1-phosphate uridylyltransferase (EC 2.7.7.12), encoded by BGDBBA_11870 and BGDBBA_11870.
- ATP + alpha-D-Galactose <=> ADP + H+ + D-Galactose 1-phosphate in the cytosol. ATP:D-galactose 1-phosphotransferase (EC 2.7.1.6), encoded by BGDBBA_11865.
- H2O + Melibiitol <=> Galactose + Sorbitol in the cytosol. Melibiitol galactohydrolase (EC 3.2.1.22), encoded by BGDBBA_05265.
- Galactose <=> alpha-D-Galactose in the cytosol. D-galactose 1-epimerase, encoded by BGDBBA_02190.
- H2O + LACT <=> Galactose + ALPHA-D-GLUCOSE in the cytosol. Lactose galactohydrolase (EC 3.2.1.108, 3.2.1.23), encoded by BGDBBA_02600.
- CTP + D-Tagatose 6-phosphate => H+ + CDP + D-Tagatose 1,6-biphosphate in the cytosol. CTP:D-Tagatose 6-phosphate 1-phosphotransferase (EC 2.7.1.11), encoded by BGDBBA_03710 or BGDBBA_11685.
- H2O + Stachyose <=> D-Fructose + Manninotriose in the cytosol. Stachyose fructohydrolase (EC 3.2.1.26), encoded by BGDBBA_12840 or BGDBBA_12955 or BGDBBA_12840.
- H2O + Manninotriose => Galactose + Melibiose in the cytosol. rxn03838 (EC 3.2.1.22), encoded by BGDBBA_05265.
- H2O + Stachyose => Galactose + Melitose in the cytosol. a-galactosidase (stachyose) (EC 3.2.1.22), encoded by BGDBBA_05265.
- H2O + Melitose => Sucrose + Galactose in the cytosol. Raffinose galactohydrolase (EC 3.2.1.22), encoded by BGDBBA_05265.
- H2O + Sucrose => D-Glucose + D-Fructose in the cytosol. sucrose glucohydrolase (EC 3.2.1.10, 3.2.1.20, 3.2.1.48), encoded by (BGDBBA_12840 or BGDBBA_12955) and BGDBBA_12840.
- H2O + Melitose => D-Fructose + Melibiose in the cytosol. Raffinose fructohydrolase (EC 3.2.1.26), encoded by BGDBBA_12840 or BGDBBA_12955.